Cardiolipin Biosynthesis CL(a-13:0/i-14:0/a-21:0/i-18:0)[rac] (PW398051)

Organism: Homo sapiens
Category: Metabolic

Summary
Cardiolipin (CL) is an important component of the inner mitochondrial membrane where it constitutes about 20% of the total lipid composition. It is essential for the optimal function of numerous enzymes that are involved in mitochondrial energy metabolism (Wikipedia). Cardiolipin biosynthesis occurs mainly in the mitochondria, but there also exists an alternative synthesis route for CDP-diacylglycerol that takes place in the endoplasmic reticulum. This second route may supplement this pathway. All membrane-localized enzymes are coloured dark green in the image. First, dihydroxyacetone phosphate (or glycerone phosphate) from glycolysis is used by the cytosolic enzyme glycerol-3-phosphate dehydrogenase [NAD(+)] to synthesize sn-glycerol 3-phosphate. Second, the mitochondrial outer membrane enzyme glycerol-3-phosphate acyltransferase esterifies an acyl-group to the sn-1 position of sn-glycerol 3-phosphate to form 1-acyl-sn-glycerol 3-phosphate (lysophosphatidic acid or LPA). Third, the enzyme 1-acyl-sn-glycerol-3-phosphate acyltransferase converts LPA into phosphatidic acid (PA or 1,2-diacyl-sn-glycerol 3-phosphate) by esterifying an acyl-group to the sn-2 position of the glycerol backbone. PA is then transferred to the inner mitochondrial membrane to continue cardiolipin synthesis. Fourth, magnesium-dependent phosphatidate cytidylyltransferase catalyzes the conversion of PA into CDP-diacylglycerol. Fifth, CDP-diacylglycerol--glycerol-3-phosphate 3-phosphatidyltransferase synthesizes phosphatidylglycerophosphate (PGP). Sixth, phosphatidylglycerophosphatase and protein-tyrosine phosphatase dephosphorylates PGP to form phosphatidylglycerol (PG). Last, cardiolipin synthase catalyzes the synthesis of cardiolipin by transferring a phosphatidyl group from a second CDP-diacylglycerol to PG. It requires a divalent metal cation cofactor.

Reactions among these elements
1. Dihydroxyacetone phosphate + NADH => Glycerol 3-phosphate + NAD; catalyst: Glycerol-3-phosphate dehydrogenase [NAD(+)], cytoplasmic (GPD1)
2. Anteisotridecanoyl-CoA + Glycerol 3-phosphate => Coenzyme A + LysoPA(a-13:0/0:0); catalyst: Glycerol-3-phosphate acyltransferase (GPAM)
3. LysoPA(a-13:0/0:0) + Isotetradecanoyl-CoA => PA(a-13:0/i-14:0) + Coenzyme A; catalyst: 1-Acyl-sn-glycerol-3-phosphate acyltransferase epsilon (AGPAT5)
4. Cytidine triphosphate + PA(a-13:0/i-14:0) => Pyrophosphate + CDP-DG(a-13:0/i-14:0); catalyst: Phosphatidate cytidylyltransferase 2 (CDS2)
5. CDP-DG(a-13:0/i-14:0) + Glycerol 3-phosphate => PGP(a-13:0/i-14:0) + Cytidine monophosphate; catalyst: CDP-diacylglycerol--glycerol-3-phosphate 3-phosphatidyltransferase, mitochondrial (PGS1)

Proteins
Glycerol-3-phosphate dehydrogenase [NAD(+)], cytoplasmic (GPD1, P21695); 1-Acyl-sn-glycerol-3-phosphate acyltransferase epsilon (AGPAT5, Q9NUQ2); Phosphatidate cytidylyltransferase 2 (CDS2, O95674); CDP-diacylglycerol--glycerol-3-phosphate 3-phosphatidyltransferase, mitochondrial (PGS1, Q32NB8); Phosphatidylglycerophosphatase and protein-tyrosine phosphatase 1 (PTPMT1, Q8WUK0); Cardiolipin synthase (CRLS1, Q9UJA2); Glycerol-3-phosphate acyltransferase

Genes in the diagram
GPAM

Metabolites
Anteisotridecanoyl-CoA; CDP-DG(a-13:0/i-14:0); CDP-DG(a-21:0/i-18:0); Coenzyme A; Cytidine monophosphate; Cytidine triphosphate; Dihydroxyacetone phosphate; Glycerol 3-phosphate; Hydrogen Ion; Isotetradecanoyl-CoA; LysoPA(a-13:0/0:0); NAD; NADH; PA(a-13:0/i-14:0); PG(16:0/16:0); PGP(a-13:0/i-14:0); Phosphate; Pyrophosphate; Water

References
PMID 16678169, PMID 21173190, PMID 22409430, PMID 16460752